488.146 (emmamglass/reconstructor): Galactose metabolism
Organism: Neisseria mucosa
4 reactions and 7 genes.
The model file names no subsystems; reactions are grouped by the subsystem or pathway that their identifiers have in BiGG, VMH, KEGG or MetaCyc, so a group may be only a fragment of its pathway.
Identifiers like erf:FIU90_05980 are KEGG genes, often of other species, which seem to stand in for this genome's matching genes.

1. 4-epimerase, EC 5.1.3.2
   UDP-glucose ⇌ UDP-galactose  (cytosol)
   Genes: mtu:Rv0806c or erf:FIU90_05980 or nmp:NMBB_0070 or sgd:ELQ87_07400

2. Lactose galactohydrolase, EC 3.2.1.108
   beta-Lactose + H2O ⇌ beta D-Galactose + ALPHA-D-GLUCOSE  (cytosol)
   Genes: ael:NCTC12917_04123

3. Sucrose Alpha-Glucohydrolase, EC 3.2.1.10, 3.2.1.20, 3.2.1.26
   H2O + Sucrose ⇌ D-Fructose + ALPHA-D-GLUCOSE  (cytosol)
   Genes: dco:SAMEA4475696_1400

4. Galactan Galactohydrolase, EC 3.2.1.145, 3.2.1.23
   H2O → beta D-Galactose  (cytosol)
   Genes: bsca:BBSC_0689